One subsystem of AGORA2 Enterococcus faecium VAN 345, a genome-scale metabolic model of Enterococcus faecium VAN 345, version 2.01: 10 reactions and 8 genes.

- ATP + Nicotinamide adenine dinucleotide → ADP + proton + Nicotinamide adenine dinucleotide phosphate in the cytosol. NAD Kinase (EC 2.7.1.23), encoded by SM3_RS05825.
- dTTP + Nicotinamide adenine dinucleotide → dTDP + proton + Nicotinamide adenine dinucleotide phosphate in the cytosol. NAD kinase (dTTP) (EC 2.7.1.23), encoded by SM3_RS05825.
- Hydrogen peroxide + proton + Nicotinamide adenine dinucleotide - reduced → 2 Water + Nicotinamide adenine dinucleotide in the cytosol. NADH peroxidase, encoded by SM3_RS10015.
- hydrogenphosphate + N-Ribosylnicotinamide ⇌ proton + Nicotinamide + alpha-D-Ribose 1-phosphate in the cytosol. Purine-Nucleoside Phosphorylase (EC 2.4.2.-, 2.4.2.1), encoded by SM3_RS04485 or SM3_RS04490.
- Water + Nicotinamide → Nicotinate + Ammonium in the cytosol. nicotinamidase (EC 3.5.1.19), encoded by SM3_RS10775.
- proton + Nicotinate + 5-Phospho-alpha-D-ribose 1-diphosphate → Nicotinate D-ribonucleotide + Diphosphate in the cytosol. NAPRTase (EC 2.4.2.11), encoded by SM3_RS06185.
- ATP + proton + Nicotinate D-ribonucleotide → Deamino-NAD+ + Diphosphate in the cytosol. Nicotinate-Nucleotide Adenylyltransferase (EC 2.7.7.1, 2.7.7.18), encoded by 1157471.3.992_4.peg.
- ATP + Deamino-NAD+ + Ammonium → AMP + proton + Nicotinamide adenine dinucleotide + Diphosphate in the cytosol. NAD synthase (nh3) (EC 6.3.1.5, 6.3.5.1), encoded by 1157471.3.419.peg.
- 5,6-Dimethylbenzimidazole + Nicotinate D-ribonucleotide → N1-(5-Phospho-alpha-D-ribosyl)-5,6-dimethylbenzimidazole + proton + Nicotinate in the cytosol. Nicotinate-nucleotide dimethylbenzimidazole phosphoribosyltransferase (EC 2.4.2.21), no gene assigned.
- proton + Nicotinate + alpha-D-Ribose 1-phosphate ⇌ Nicotinate D-ribonucleoside + hydrogenphosphate in the cytosol. nucleotide phosphatase (EC 2.4.2.1), encoded by SM3_RS04490 or SM3_RS04485.

Genes: SM3_RS05825, 1157471.3.419.peg, SM3_RS06185, SM3_RS10775, 1157471.3.992_4.peg, SM3_RS04490, SM3_RS04485, SM3_RS10015

Subsystem: NAD metabolism